Biosynthesis of unsaturated fatty acids in Pseudomonas aeruginosa
Subsystem of Pseudomonas_aeruginosa_M74707_SEED_model (liaochen1988/Source_code_for_Pseudomonas_Metabolomics_Paper), a genome-scale metabolic model of Pseudomonas aeruginosa. It holds 10 reactions and 1 gene.
The model file names no subsystems; reactions are grouped by the subsystem or pathway that their identifiers have in BiGG, VMH, KEGG or MetaCyc, so a group may be only a fragment of its pathway.

1. rxn11726, EC 3.1.2.-
   H2O + (7Z,10Z,13Z,16Z)-Docosatetraenoyl-CoA <-> CoA + 2 H+ + Adrenic acid  (cytosol_0)
   Genes: fig|287.6625.peg.1464

2. rxn11723, EC 3.1.2.-
   H2O + Nervonoyl-CoA <-> CoA + 2 H+ + Nervonic acid  (cytosol_0)
   Genes: fig|287.6625.peg.1464

3. rxn11724, EC 3.1.2.-
   H2O + (7Z,10Z,13Z,16Z,19Z)-Docosapentaenoyl-CoA <-> CoA + 2 H+ + Docosapentaenoic acid  (cytosol_0)
   Genes: fig|287.6625.peg.1464

4. rxn11721, EC 3.1.2.-
   H2O + Icosenoyl-CoA <-> CoA + 2 H+ + Icosenoic acid  (cytosol_0)
   Genes: fig|287.6625.peg.1464

5. rxn11719, EC 3.1.2.-
   H2O + Behenoyl-CoA <-> CoA + H+ + Docosanoate  (cytosol_0)
   Genes: fig|287.6625.peg.1464

6. rxn11722, EC 3.1.2.-
   H2O + Docosenoyl-CoA <-> CoA + 2 H+ + Erucic acid  (cytosol_0)
   Genes: fig|287.6625.peg.1464

7. rxn11801, EC 3.1.2.-
   H2O + (13Z,16Z)-Docosadi-13,16-enoyl-CoA <-> CoA + 2 H+ + 13,16-Docosadienoic acid  (cytosol_0)
   Genes: fig|287.6625.peg.1464

8. rxn11727, EC 3.1.2.-
   H2O + (11Z,14Z,17Z)-Icosatrienoyl-CoA <-> CoA + 2 H+ + ETA  (cytosol_0)
   Genes: fig|287.6625.peg.1464

9. rxn11720, EC 3.1.2.-
   H2O + Lignoceroyl-CoA <-> CoA + 2 H+ + tetracosanoate  (cytosol_0)
   Genes: fig|287.6625.peg.1464

10. rxn11725, EC 3.1.2.-
   H2O + (11Z,14Z)-Icosadienoyl-CoA <-> CoA + 2 H+ + Icosadienoic acid  (cytosol_0)
   Genes: fig|287.6625.peg.1464